Purine metabolism in Bacillus anthracis str. Sterne
Subsystem of KBase model GCF_000008165.1, a genome-scale metabolic model of Bacillus anthracis str. Sterne. It holds 58 reactions and 47 genes.
The model file names no subsystems; reactions are grouped by the subsystem or pathway that their identifiers have in BiGG, VMH, KEGG or MetaCyc, so a group may be only a fragment of its pathway.

1. ATP:AMP phosphotransferase (rxn00097_c0), EC 2.7.4.3
   ATP + AMP + H+ ⇌ 2 ADP  (cytosol)
   Genes: BAS0131

2. 1-(5-Phospho-D-ribosyl)-5-amino-4-imidazolecarboxylate carboxy-lyase (rxn02938_c0), EC 4.1.1.21
   H+ + 5'-Phosphoribosyl-4-carboxy-5-aminoimidazole → CO2 + AIR  (cytosol)
   Genes: (BAS0275 and BAS0276) or BAS0276 or BAS0275

3. 2-(Formamido)-N1-(5-phosphoribosyl)acetamidine cyclo-ligase (ADP-forming) (rxn02937_c0), EC 6.3.3.1
   ATP + 5'-Phosphoribosylformylglycinamidine ⇌ ADP + Phosphate + H+ + AIR  (cytosol)
   Genes: BAS0283

4. 2'-Deoxyguanosine 5'-triphosphate:oxydized-thioredoxin 2'-oxidoreductase (rxn05234_c0), EC 1.17.4.2
   GTP + trdrd → H2O + dGTP + trdox  (cytosol)
   Genes: BAS3398

5. ATP:dGDP phosphotransferase (rxn01353_c0), EC 2.7.4.6
   ATP + dGDP ⇌ ADP + dGTP  (cytosol)
   Genes: BAS1425

6. rxn04457 (rxn04457_c0)
   5-Hydroxy-2-oxo-4-ureido-2,5-dihydro-1H-imidazole-5-carboxylate → CO2 + (R)-Allantoin  (cytosol)

7. 5-phosphoribosylamine:diphosphate phospho-alpha-D-ribosyltransferase (glutamate-amidating) (rxn00790_c0), EC 2.4.2.14
   H2O + L-Glutamine + PRPP → PPi + L-Glutamate + H+ + 5-Phosphoribosylamine  (cytosol)
   Genes: BAS0282

8. 5-Phospho-D-ribosylamine:glycine ligase (ADP-forming) (rxn02895_c0), EC 6.3.4.13
   ATP + Glycine + 5-Phosphoribosylamine → ADP + Phosphate + H+ + GAR  (cytosol)
   Genes: BAS0286

9. 10-Formyltetrahydrofolate:5'-phosphoribosylglycinamide formyltransferase (rxn03004_c0), EC 2.1.2.2
   10-Formyltetrahydrofolate + GAR ⇌ H+ + Tetrahydrofolate + N-Formyl-GAR  (cytosol)
   Genes: BAS0284

10. 10-Formyltetrahydrofolate:5'-phosphoribosyl-5-amino-4-imidazolecarboxamide formyltransferase (rxn03137_c0), EC 2.1.2.3
   10-Formyltetrahydrofolate + AICAR ⇌ Tetrahydrofolate + FAICAR  (cytosol)
   Genes: BAS0285

11. IMP 1,2-hydrolase (decyclizing) (rxn00832_c0), EC 2.1.2.3, 3.5.4.10
   H2O + IMP ⇌ FAICAR  (cytosol)
   Genes: BAS0285

12. 5'-Phosphoribosylformylglycinamide:L-glutamine amido-ligase (ADP-forming) (rxn03084_c0), EC 6.3.5.3
   H2O + ATP + L-Glutamine + N-Formyl-GAR → ADP + Phosphate + L-Glutamate + H+ + 5'-Phosphoribosylformylglycinamidine  (cytosol)
   Genes: BAS0281 and BAS0279 and BAS0280

13. ATP:GDP phosphotransferase (rxn00237_c0), EC 2.7.4.6
   ATP + GDP ⇌ ADP + GTP  (cytosol)
   Genes: BAS1425

14. Adenosine 5'-monophosphate phosphohydrolase (rxn00132_c0), EC 3.1.3.5
   H2O + AMP → Phosphate + Adenosine  (cytosol)
   Genes: BAS2939 and BAS4009

15. Adenosine ribohydrolase (rxn00927_c0), EC 3.2.2.1, 3.2.2.7, 3.2.2.8
   H2O + Adenosine ⇌ D-Ribose + Adenine  (cytosol)
   Genes: BAS2236 and BAS2693 and BAS4961 and BAS3345

16. Xanthosine ribohydrolase (rxn01545_c0), EC 3.2.2.1, 3.2.2.8
   H2O + Xanthosine ⇌ D-Ribose + XAN  (cytosol)
   Genes: BAS2236 and BAS2693 and BAS4961 and BAS3345

17. Inosine ribohydrolase (rxn01299_c0), EC 3.2.2.1, 3.2.2.2, 3.2.2.8
   H2O + Inosine ⇌ D-Ribose + HYXN  (cytosol)
   Genes: BAS2236 and BAS2693 and BAS4961 and BAS3345

18. Guanosine ribohydrolase (rxn01226_c0), EC 3.2.2.1, 3.2.2.8
   H2O + Guanosine ⇌ D-Ribose + Guanine  (cytosol)
   Genes: BAS2236 and BAS2693 and BAS4961 and BAS3345

19. guanosine:phosphate alpha-D-ribosyltransferase (rxn01548_c0), EC 2.4.2.1, 2.4.2.15
   Phosphate + Guanosine ⇌ Guanine + Ribose 1-phosphate  (cytosol)
   Genes: BAS3996 and BAS1372 and BAS4802

20. GMP:diphosphate 5-phospho-alpha-D-ribosyltransferase (rxn00915_c0), EC 2.4.2.22, 2.4.2.7, 2.4.2.8
   PRPP + Guanine → PPi + H+ + GMP  (cytosol)
   Genes: BAS4712 and BAS0063

21. inosine-5'-phosphate:NADP+ oxidoreductase (aminating) (rxn00837_c0), EC 1.6.6.8, 1.7.1.7
   NADP + NH3 + IMP ⇌ NADPH + 2 H+ + GMP  (cytosol)
   Genes: BAS5309

22. Guanosine 5'-monophosphate phosphohydrolase (rxn00913_c0), EC 3.1.3.5
   H2O + GMP → Phosphate + Guanosine  (cytosol)
   Genes: BAS2939 and BAS4009

23. ATP:GMP phosphotransferase (rxn00239_c0), EC 2.7.4.8
   ATP + H+ + GMP ⇌ ADP + GDP  (cytosol)
   Genes: BAS3722

24. Deoxyguanosine:orthophosphate ribosyltransferase (rxn01446_c0), EC 2.4.2.1, 2.4.2.4
   Phosphate + Deoxyguanosine ⇌ Guanine + deoxyribose-1-phosphate  (cytosol)
   Genes: BAS3996 and BAS1372 and BAS4802

25. Deoxyadenosine:orthophosphate ribosyltransferase (rxn01859_c0), EC 2.4.2.1
   Phosphate + Deoxyadenosine ⇌ Adenine + deoxyribose-1-phosphate  (cytosol)
   Genes: BAS3996 and BAS1372 and BAS4802

26. Adenine aminohydrolase (rxn00926_c0), EC 3.5.4.2
   H2O + H+ + Adenine → NH3 + HYXN  (cytosol)
   Genes: BAS2818

27. IMP:diphosphate phospho-D-ribosyltransferase (rxn00836_c0), EC 2.4.2.8
   PRPP + HYXN → PPi + H+ + IMP  (cytosol)
   Genes: BAS4712 and BAS0063

28. IMP:L-aspartate ligase (GDP-forming) (rxn00838_c0), EC 6.3.4.4
   GTP + L-Aspartate + IMP → Phosphate + GDP + 2 H+ + Adenylosuccinate  (cytosol)
   Genes: BAS5320

29. N6-(1,2-dicarboxyethyl)AMP AMP-lyase (fumarate-forming) (rxn00800_c0), EC 4.3.2.2
   Adenylosuccinate ⇌ AMP + Fumarate  (cytosol)
   Genes: BAS0277

30. 1-(5'-Phosphoribosyl)-5-amino-4-(N-succinocarboxamide)-imidazole AMP-lyase (rxn03136_c0), EC 4.3.2.2
   SAICAR ⇌ H+ + Fumarate + AICAR  (cytosol)
   Genes: BAS0277

31. Inosine 5'-monophosphate phosphohydrolase (rxn00831_c0), EC 3.1.3.5, 3.1.3.99
   H2O + IMP → Phosphate + Inosine  (cytosol)
   Genes: BAS2939 and BAS4009

32. inosine:phosphate alpha-D-ribosyltransferase (rxn01358_c0), EC 2.4.2.1, 2.4.2.15
   Phosphate + Inosine ⇌ HYXN + Ribose 1-phosphate  (cytosol)
   Genes: BAS3996 and BAS1372 and BAS4802

33. Deoxyinosine:orthophosphate ribosyltransferase (rxn01985_c0), EC 2.4.2.1, 2.4.2.4
   Phosphate + Deoxyinosine ⇌ HYXN + deoxyribose-1-phosphate  (cytosol)
   Genes: BAS1372 and BAS4802 and BAS3996

34. Adenosine:phosphate alpha-D-ribosyltransferase (rxn01138_c0), EC 2.4.2.1
   Phosphate + Adenosine ⇌ Adenine + Ribose 1-phosphate  (cytosol)
   Genes: BAS3996 and BAS1372 and BAS4802

35. AMP:diphosphate phospho-D-ribosyltransferase (rxn00139_c0), EC 2.4.2.7, 2.4.2.8
   PRPP + Adenine → PPi + AMP + H+  (cytosol)
   Genes: BAS4303

36. Xanthosine:orthophosphate ribosyltransferase (rxn01649_c0), EC 2.4.2.-, 2.4.2.1
   Phosphate + Xanthosine ⇌ XAN + Ribose 1-phosphate  (cytosol)
   Genes: BAS1372 and BAS4802 and BAS3996

37. XMP:pyrophosphate phosphoribosyltransferase (rxn01544_c0), EC 2.4.2.22, 2.4.2.8
   PRPP + XAN → PPi + H+ + XMP  (cytosol)
   Genes: (BAS4712 and BAS0063) or BAS1475

38. Xanthosine 5'-phosphate phosphohydrolase (rxn01961_c0), EC 3.1.3.5
   H2O + XMP → Phosphate + Xanthosine  (cytosol)
   Genes: BAS2939 and BAS4009

39. IMP:NAD+ oxidoreductase (rxn00834_c0), EC 1.1.1.205
   H2O + NAD + IMP ⇌ NADH + H+ + XMP  (cytosol)
   Genes: BAS0011 and BAS3893

40. 1-(5-Phosphoribosyl)-5-amino-4-carboxyimidazole:L-aspartate ligase (ADP-forming) (rxn03147_c0), EC 6.3.2.6
   ATP + L-Aspartate + 5'-Phosphoribosyl-4-carboxy-5-aminoimidazole → ADP + Phosphate + H+ + SAICAR  (cytosol)
   Genes: BAS0278

41. ATP:IDP phosphotransferase (rxn00515_c0), EC 2.7.4.6
   ATP + IDP ⇌ ADP + ITP  (cytosol)
   Genes: BAS1425

42. ADPribose ribophosphohydrolase (rxn00775_c0), EC 3.6.1.-, 3.6.1.13, 3.6.1.21
   H2O + ADPribose → AMP + 2 H+ + ribose-5-phosphate  (cytosol)
   Genes: BAS4004

43. 2'-Deoxyadenosine 5'-diphosphate:oxidized-thioredoxin 2'-oxidoreductase (rxn05231_c0), EC 1.17.4.1
   ADP + trdrd → H2O + dADP + trdox  (cytosol)
   Genes: BAS1270 and BAS1267 and BAS1266

44. ATP:dAMP phosphotransferase (rxn01127_c0), EC 2.7.4.11, 2.7.4.3
   ATP + H+ + dAMP ⇌ ADP + dADP  (cytosol)
   Genes: BAS0131

45. ATP:dADP phosphotransferase (rxn00839_c0), EC 2.7.4.6
   ATP + dADP ⇌ ADP + dATP  (cytosol)
   Genes: BAS1425

46. ATP:sulfate adenylyltransferase (rxn00379_c0), EC 2.7.7.4
   ATP + Sulfate ⇌ PPi + APS  (cytosol)
   Genes: BAS1331

47. ATP:adenylylsulfate 3'-phosphotransferase (rxn00361_c0), EC 2.7.1.25
   ATP + APS ⇌ ADP + 3-phosphoadenylylsulfate + H+  (cytosol)
   Genes: BAS1332

48. ATP:GTP 3'-diphosphotransferase (rxn00303_c0), EC 2.7.6.5
   ATP + GTP ⇌ AMP + 2 H+ + Guanosine 5'-triphosphate,3'-diphosphate  (cytosol)
   Genes: BAS4302 or (BAS1119 and BAS4242)

49. ATP diphosphate-lyase (cyclizing; 3',5'-cyclic-AMP-forming) (rxn00065_c0), EC 4.6.1.1
   ATP → PPi + H+ + cAMP  (cytosol)
   Genes: BAS1117 or BAS1117

50. 2',3'-Cyclic AMP 3'-nucleotidohydrolase (rxn02521_c0), EC 3.1.4.16
   H2O + 2',3'-Cyclic AMP → H+ + 3'-AMP  (cytosol)
   Genes: BAS4031

51. 2',3'-Cyclic GMP 3'-nucleotidohydrolase (rxn03483_c0), EC 3.1.4.16
   H2O + 2',3'-Cyclic GMP → H+ + Gp  (cytosol)
   Genes: BAS4031

52. 2'-Deoxyguanosine 5'-diphosphate:oxidized-thioredoxin 2'-oxidoreductase (rxn05233_c0), EC 1.17.4.1
   GDP + trdrd → H2O + dGDP + trdox  (cytosol)
   Genes: BAS1270 and BAS1267 and BAS1266

53. ATP:(d)GMP phosphotransferase (rxn01509_c0), EC 2.7.4.12, 2.7.4.8
   ATP + H+ + dGMP ⇌ ADP + dGDP  (cytosol)
   Genes: BAS3722

54. 2'-Deoxyadenosine 5'-triphosphate:oxydized-thioredoxin 2'-oxidoreductase (rxn05232_c0), EC 1.17.4.2
   ATP + trdrd → H2O + dATP + trdox  (cytosol)
   Genes: BAS3398

55. 2'-Deoxyguanosine 5'-monophosphate phosphohydrolase (rxn01445_c0), EC 3.1.3.5
   H2O + dGMP → Phosphate + Deoxyguanosine  (cytosol)
   Genes: BAS2939 and BAS4009

56. ATP:deoxyguanosine 5'-phosphotransferase (rxn01444_c0), EC 2.7.1.113
   ATP + Deoxyguanosine ⇌ ADP + H+ + dGMP  (cytosol)
   Genes: BAS0018 and BAS0017

57. ATP:deoxyadenosine 5'-phosphotransferase (rxn01508_c0), EC 2.7.1.76
   ATP + Deoxyadenosine ⇌ ADP + H+ + dAMP  (cytosol)
   Genes: BAS0018 and BAS0017

58. 2'-Deoxyadenosine 5'-monophosphate phosphohydrolase (rxn01507_c0), EC 3.1.3.5
   H2O + dAMP → Phosphate + Deoxyadenosine  (cytosol)
   Genes: BAS2939 and BAS4009